modelKMX_PH20 (edkerk/pcSecYeastSpecies): Reactions with no subsystem (part 88 of 106)
Organism: an organism or community that the file does not name
17129 reactions and 738 genes.

15603. r_KLMA_70271_peptide_translation
   1113 ATP + 2226 H2O + 1113 GTP + 19 Val-tRNA(Val) + 34 Ile-tRNA(Ile) + 49 Leu-tRNA(Leu) + 12 Trp-tRNA(Trp) + 15 Met-tRNA(Met) + 3 Cys-tRNA(Cys) + 13 His-tRNA(His) + 28 Tyr-tRNA(Tyr) + 32 Ala-tRNA(Ala) + 22 Asn-tRNA(Asn) + 15 Gln-tRNA(Gln) + 48 Gly-tRNA(Gly) + 41 Lys-tRNA(Lys) + 29 Phe-tRNA(Phe) + 35 Pro-tRNA(Pro) + 25 Ser-tRNA(Ser) + 36 Thr-tRNA(Thr) + 39 Asp-tRNA(Asp) + 19 s_0428 + 42 s_0748 => 2226 H+ + 1113 ADP + 2226 phosphate + 1113 GDP + 19 tRNA(Val), cytoplasmic + 34 tRNA(Ile), cytoplasmic + 49 tRNA(Leu), cytoplasmic + 12 tRNA(Trp), cytoplasmic + 15 tRNA(Met), cytoplasmic + 3 tRNA(Cys), cytoplasmic + 13 tRNA(His), cytoplasmic + 28 tRNA(Tyr), cytoplasmic + 32 tRNA(Ala), cytoplasmic + 22 tRNA(Asn), cytoplasmic + 15 tRNA(Gln), cytoplasmic + 48 tRNA(Gly), cytoplasmic + 41 tRNA(Lys), cytoplasmic + 29 tRNA(Phe), cytoplasmic + 35 tRNA(Pro), cytoplasmic + 25 tRNA(Ser), cytoplasmic + 36 tRNA(Thr), cytoplasmic + 39 tRNA(Asp), cytoplasmic + KLMA 70271 peptide + 19 s_1583 + 42 s_1591  (cytoplasm)

15604. r_KLMA_70278_peptide_translation
   391 ATP + 782 H2O + 391 GTP + 13 Val-tRNA(Val) + 10 Ile-tRNA(Ile) + 20 Leu-tRNA(Leu) + Trp-tRNA(Trp) + 4 Met-tRNA(Met) + 2 Cys-tRNA(Cys) + 5 His-tRNA(His) + 9 Tyr-tRNA(Tyr) + 14 Ala-tRNA(Ala) + 14 Asn-tRNA(Asn) + 7 Gln-tRNA(Gln) + 2 Gly-tRNA(Gly) + 14 Lys-tRNA(Lys) + 3 Phe-tRNA(Phe) + 9 Pro-tRNA(Pro) + 28 Ser-tRNA(Ser) + 13 Thr-tRNA(Thr) + 10 Asp-tRNA(Asp) + 4 s_0428 + 13 s_0748 => 782 H+ + 391 ADP + 782 phosphate + 391 GDP + 13 tRNA(Val), cytoplasmic + 10 tRNA(Ile), cytoplasmic + 20 tRNA(Leu), cytoplasmic + tRNA(Trp), cytoplasmic + 4 tRNA(Met), cytoplasmic + 2 tRNA(Cys), cytoplasmic + 5 tRNA(His), cytoplasmic + 9 tRNA(Tyr), cytoplasmic + 14 tRNA(Ala), cytoplasmic + 14 tRNA(Asn), cytoplasmic + 7 tRNA(Gln), cytoplasmic + 2 tRNA(Gly), cytoplasmic + 14 tRNA(Lys), cytoplasmic + 3 tRNA(Phe), cytoplasmic + 9 tRNA(Pro), cytoplasmic + 28 tRNA(Ser), cytoplasmic + 13 tRNA(Thr), cytoplasmic + 10 tRNA(Asp), cytoplasmic + KLMA 70278 peptide + 4 s_1583 + 13 s_1591  (cytoplasm)

15605. r_KLMA_70281_peptide_translation
   1149 ATP + 2298 H2O + 1149 GTP + 27 Val-tRNA(Val) + 35 Ile-tRNA(Ile) + 50 Leu-tRNA(Leu) + 12 Trp-tRNA(Trp) + 11 Met-tRNA(Met) + 8 Cys-tRNA(Cys) + 17 His-tRNA(His) + 22 Tyr-tRNA(Tyr) + 56 Ala-tRNA(Ala) + 13 Asn-tRNA(Asn) + 18 Gln-tRNA(Gln) + 33 Gly-tRNA(Gly) + 41 Lys-tRNA(Lys) + 23 Phe-tRNA(Phe) + 31 Pro-tRNA(Pro) + 34 Ser-tRNA(Ser) + 29 Thr-tRNA(Thr) + 47 Asp-tRNA(Asp) + 27 s_0428 + 40 s_0748 => 2298 H+ + 1149 ADP + 2298 phosphate + 1149 GDP + 27 tRNA(Val), cytoplasmic + 35 tRNA(Ile), cytoplasmic + 50 tRNA(Leu), cytoplasmic + 12 tRNA(Trp), cytoplasmic + 11 tRNA(Met), cytoplasmic + 8 tRNA(Cys), cytoplasmic + 17 tRNA(His), cytoplasmic + 22 tRNA(Tyr), cytoplasmic + 56 tRNA(Ala), cytoplasmic + 13 tRNA(Asn), cytoplasmic + 18 tRNA(Gln), cytoplasmic + 33 tRNA(Gly), cytoplasmic + 41 tRNA(Lys), cytoplasmic + 23 tRNA(Phe), cytoplasmic + 31 tRNA(Pro), cytoplasmic + 34 tRNA(Ser), cytoplasmic + 29 tRNA(Thr), cytoplasmic + 47 tRNA(Asp), cytoplasmic + KLMA 70281 peptide + 27 s_1583 + 40 s_1591  (cytoplasm)

15606. r_KLMA_70286_peptide_translation
   1113 ATP + 2226 H2O + 1113 GTP + 19 Val-tRNA(Val) + 34 Ile-tRNA(Ile) + 49 Leu-tRNA(Leu) + 12 Trp-tRNA(Trp) + 15 Met-tRNA(Met) + 3 Cys-tRNA(Cys) + 13 His-tRNA(His) + 28 Tyr-tRNA(Tyr) + 32 Ala-tRNA(Ala) + 22 Asn-tRNA(Asn) + 15 Gln-tRNA(Gln) + 48 Gly-tRNA(Gly) + 41 Lys-tRNA(Lys) + 29 Phe-tRNA(Phe) + 35 Pro-tRNA(Pro) + 25 Ser-tRNA(Ser) + 36 Thr-tRNA(Thr) + 39 Asp-tRNA(Asp) + 19 s_0428 + 42 s_0748 => 2226 H+ + 1113 ADP + 2226 phosphate + 1113 GDP + 19 tRNA(Val), cytoplasmic + 34 tRNA(Ile), cytoplasmic + 49 tRNA(Leu), cytoplasmic + 12 tRNA(Trp), cytoplasmic + 15 tRNA(Met), cytoplasmic + 3 tRNA(Cys), cytoplasmic + 13 tRNA(His), cytoplasmic + 28 tRNA(Tyr), cytoplasmic + 32 tRNA(Ala), cytoplasmic + 22 tRNA(Asn), cytoplasmic + 15 tRNA(Gln), cytoplasmic + 48 tRNA(Gly), cytoplasmic + 41 tRNA(Lys), cytoplasmic + 29 tRNA(Phe), cytoplasmic + 35 tRNA(Pro), cytoplasmic + 25 tRNA(Ser), cytoplasmic + 36 tRNA(Thr), cytoplasmic + 39 tRNA(Asp), cytoplasmic + KLMA 70286 peptide + 19 s_1583 + 42 s_1591  (cytoplasm)

15607. r_KLMA_70289_peptide_translation
   905 ATP + 1810 H2O + 905 GTP + 37 Val-tRNA(Val) + 27 Ile-tRNA(Ile) + 42 Leu-tRNA(Leu) + 17 Trp-tRNA(Trp) + 13 Met-tRNA(Met) + 14 Cys-tRNA(Cys) + 7 His-tRNA(His) + 21 Tyr-tRNA(Tyr) + 39 Ala-tRNA(Ala) + 18 Asn-tRNA(Asn) + 9 Gln-tRNA(Gln) + 50 Gly-tRNA(Gly) + 16 Lys-tRNA(Lys) + 28 Phe-tRNA(Phe) + 12 Pro-tRNA(Pro) + 26 Ser-tRNA(Ser) + 28 Thr-tRNA(Thr) + 19 Asp-tRNA(Asp) + 13 s_0428 + 16 s_0748 => 1810 H+ + 905 ADP + 1810 phosphate + 905 GDP + 37 tRNA(Val), cytoplasmic + 27 tRNA(Ile), cytoplasmic + 42 tRNA(Leu), cytoplasmic + 17 tRNA(Trp), cytoplasmic + 13 tRNA(Met), cytoplasmic + 14 tRNA(Cys), cytoplasmic + 7 tRNA(His), cytoplasmic + 21 tRNA(Tyr), cytoplasmic + 39 tRNA(Ala), cytoplasmic + 18 tRNA(Asn), cytoplasmic + 9 tRNA(Gln), cytoplasmic + 50 tRNA(Gly), cytoplasmic + 16 tRNA(Lys), cytoplasmic + 28 tRNA(Phe), cytoplasmic + 12 tRNA(Pro), cytoplasmic + 26 tRNA(Ser), cytoplasmic + 28 tRNA(Thr), cytoplasmic + 19 tRNA(Asp), cytoplasmic + KLMA 70289 peptide + 13 s_1583 + 16 s_1591  (cytoplasm)

15608. r_KLMA_70295_peptide_translation
   101 ATP + 202 H2O + 101 GTP + 2 Val-tRNA(Val) + 2 Ile-tRNA(Ile) + 5 Leu-tRNA(Leu) + 2 Trp-tRNA(Trp) + 2 Met-tRNA(Met) + His-tRNA(His) + Tyr-tRNA(Tyr) + 6 Ala-tRNA(Ala) + 3 Asn-tRNA(Asn) + 8 Gln-tRNA(Gln) + Gly-tRNA(Gly) + 5 Lys-tRNA(Lys) + 3 Phe-tRNA(Phe) + 2 Pro-tRNA(Pro) + 3 Ser-tRNA(Ser) + Thr-tRNA(Thr) + 3 s_0748 => 202 H+ + 101 ADP + 202 phosphate + 101 GDP + 2 tRNA(Val), cytoplasmic + 2 tRNA(Ile), cytoplasmic + 5 tRNA(Leu), cytoplasmic + 2 tRNA(Trp), cytoplasmic + 2 tRNA(Met), cytoplasmic + tRNA(His), cytoplasmic + tRNA(Tyr), cytoplasmic + 6 tRNA(Ala), cytoplasmic + 3 tRNA(Asn), cytoplasmic + 8 tRNA(Gln), cytoplasmic + tRNA(Gly), cytoplasmic + 5 tRNA(Lys), cytoplasmic + 3 tRNA(Phe), cytoplasmic + 2 tRNA(Pro), cytoplasmic + 3 tRNA(Ser), cytoplasmic + tRNA(Thr), cytoplasmic + KLMA 70295 peptide + 3 s_1591  (cytoplasm)

15609. r_KLMA_70301_peptide_translation
   721 ATP + 1442 H2O + 721 GTP + 28 Val-tRNA(Val) + 17 Ile-tRNA(Ile) + 46 Leu-tRNA(Leu) + 4 Trp-tRNA(Trp) + 5 Met-tRNA(Met) + 2 His-tRNA(His) + 14 Tyr-tRNA(Tyr) + 25 Ala-tRNA(Ala) + 15 Asn-tRNA(Asn) + 20 Gln-tRNA(Gln) + 24 Gly-tRNA(Gly) + 33 Lys-tRNA(Lys) + 19 Phe-tRNA(Phe) + 10 Pro-tRNA(Pro) + 31 Ser-tRNA(Ser) + 21 Thr-tRNA(Thr) + 10 Asp-tRNA(Asp) + 16 s_0428 + 20 s_0748 => 1442 H+ + 721 ADP + 1442 phosphate + 721 GDP + 28 tRNA(Val), cytoplasmic + 17 tRNA(Ile), cytoplasmic + 46 tRNA(Leu), cytoplasmic + 4 tRNA(Trp), cytoplasmic + 5 tRNA(Met), cytoplasmic + 2 tRNA(His), cytoplasmic + 14 tRNA(Tyr), cytoplasmic + 25 tRNA(Ala), cytoplasmic + 15 tRNA(Asn), cytoplasmic + 20 tRNA(Gln), cytoplasmic + 24 tRNA(Gly), cytoplasmic + 33 tRNA(Lys), cytoplasmic + 19 tRNA(Phe), cytoplasmic + 10 tRNA(Pro), cytoplasmic + 31 tRNA(Ser), cytoplasmic + 21 tRNA(Thr), cytoplasmic + 10 tRNA(Asp), cytoplasmic + KLMA 70301 peptide + 16 s_1583 + 20 s_1591  (cytoplasm)

15610. r_KLMA_70307_peptide_translation
   739 ATP + 1478 H2O + 739 GTP + 17 Val-tRNA(Val) + 22 Ile-tRNA(Ile) + 36 Leu-tRNA(Leu) + 11 Trp-tRNA(Trp) + 8 Met-tRNA(Met) + 3 Cys-tRNA(Cys) + 11 His-tRNA(His) + 11 Tyr-tRNA(Tyr) + 16 Ala-tRNA(Ala) + 10 Asn-tRNA(Asn) + 10 Gln-tRNA(Gln) + 15 Gly-tRNA(Gly) + 38 Lys-tRNA(Lys) + 16 Phe-tRNA(Phe) + 17 Pro-tRNA(Pro) + 22 Ser-tRNA(Ser) + 34 Thr-tRNA(Thr) + 24 Asp-tRNA(Asp) + 24 s_0428 + 24 s_0748 => 1478 H+ + 739 ADP + 1478 phosphate + 739 GDP + 17 tRNA(Val), cytoplasmic + 22 tRNA(Ile), cytoplasmic + 36 tRNA(Leu), cytoplasmic + 11 tRNA(Trp), cytoplasmic + 8 tRNA(Met), cytoplasmic + 3 tRNA(Cys), cytoplasmic + 11 tRNA(His), cytoplasmic + 11 tRNA(Tyr), cytoplasmic + 16 tRNA(Ala), cytoplasmic + 10 tRNA(Asn), cytoplasmic + 10 tRNA(Gln), cytoplasmic + 15 tRNA(Gly), cytoplasmic + 38 tRNA(Lys), cytoplasmic + 16 tRNA(Phe), cytoplasmic + 17 tRNA(Pro), cytoplasmic + 22 tRNA(Ser), cytoplasmic + 34 tRNA(Thr), cytoplasmic + 24 tRNA(Asp), cytoplasmic + KLMA 70307 peptide + 24 s_1583 + 24 s_1591  (cytoplasm)

15611. r_KLMA_70312_peptide_translation
   1507 ATP + 3014 H2O + 1507 GTP + 42 Val-tRNA(Val) + 54 Ile-tRNA(Ile) + 79 Leu-tRNA(Leu) + 4 Trp-tRNA(Trp) + 15 Met-tRNA(Met) + 11 Cys-tRNA(Cys) + 18 His-tRNA(His) + 29 Tyr-tRNA(Tyr) + 35 Ala-tRNA(Ala) + 40 Asn-tRNA(Asn) + 23 Gln-tRNA(Gln) + 47 Gly-tRNA(Gly) + 60 Lys-tRNA(Lys) + 31 Phe-tRNA(Phe) + 31 Pro-tRNA(Pro) + 67 Ser-tRNA(Ser) + 52 Thr-tRNA(Thr) + 36 Asp-tRNA(Asp) + 29 s_0428 + 50 s_0748 => 3014 H+ + 1507 ADP + 3014 phosphate + 1507 GDP + 42 tRNA(Val), cytoplasmic + 54 tRNA(Ile), cytoplasmic + 79 tRNA(Leu), cytoplasmic + 4 tRNA(Trp), cytoplasmic + 15 tRNA(Met), cytoplasmic + 11 tRNA(Cys), cytoplasmic + 18 tRNA(His), cytoplasmic + 29 tRNA(Tyr), cytoplasmic + 35 tRNA(Ala), cytoplasmic + 40 tRNA(Asn), cytoplasmic + 23 tRNA(Gln), cytoplasmic + 47 tRNA(Gly), cytoplasmic + 60 tRNA(Lys), cytoplasmic + 31 tRNA(Phe), cytoplasmic + 31 tRNA(Pro), cytoplasmic + 67 tRNA(Ser), cytoplasmic + 52 tRNA(Thr), cytoplasmic + 36 tRNA(Asp), cytoplasmic + KLMA 70312 peptide + 29 s_1583 + 50 s_1591  (cytoplasm)

15612. r_KLMA_70313_peptide_translation
   1077 ATP + 2154 H2O + 1077 GTP + 43 Val-tRNA(Val) + 30 Ile-tRNA(Ile) + 54 Leu-tRNA(Leu) + 3 Trp-tRNA(Trp) + 13 Met-tRNA(Met) + 4 Cys-tRNA(Cys) + 12 His-tRNA(His) + 18 Tyr-tRNA(Tyr) + 34 Ala-tRNA(Ala) + 33 Asn-tRNA(Asn) + 14 Gln-tRNA(Gln) + 43 Gly-tRNA(Gly) + 45 Lys-tRNA(Lys) + 22 Phe-tRNA(Phe) + 27 Pro-tRNA(Pro) + 37 Ser-tRNA(Ser) + 27 Thr-tRNA(Thr) + 31 Asp-tRNA(Asp) + 23 s_0428 + 25 s_0748 => 2154 H+ + 1077 ADP + 2154 phosphate + 1077 GDP + 43 tRNA(Val), cytoplasmic + 30 tRNA(Ile), cytoplasmic + 54 tRNA(Leu), cytoplasmic + 3 tRNA(Trp), cytoplasmic + 13 tRNA(Met), cytoplasmic + 4 tRNA(Cys), cytoplasmic + 12 tRNA(His), cytoplasmic + 18 tRNA(Tyr), cytoplasmic + 34 tRNA(Ala), cytoplasmic + 33 tRNA(Asn), cytoplasmic + 14 tRNA(Gln), cytoplasmic + 43 tRNA(Gly), cytoplasmic + 45 tRNA(Lys), cytoplasmic + 22 tRNA(Phe), cytoplasmic + 27 tRNA(Pro), cytoplasmic + 37 tRNA(Ser), cytoplasmic + 27 tRNA(Thr), cytoplasmic + 31 tRNA(Asp), cytoplasmic + KLMA 70313 peptide + 23 s_1583 + 25 s_1591  (cytoplasm)

15613. r_KLMA_70339_peptide_translation
   945 ATP + 1890 H2O + 945 GTP + 37 Val-tRNA(Val) + 28 Ile-tRNA(Ile) + 44 Leu-tRNA(Leu) + 9 Trp-tRNA(Trp) + 9 Met-tRNA(Met) + 7 Cys-tRNA(Cys) + 14 His-tRNA(His) + 15 Tyr-tRNA(Tyr) + 17 Ala-tRNA(Ala) + 21 Asn-tRNA(Asn) + 14 Gln-tRNA(Gln) + 28 Gly-tRNA(Gly) + 38 Lys-tRNA(Lys) + 22 Phe-tRNA(Phe) + 18 Pro-tRNA(Pro) + 34 Ser-tRNA(Ser) + 23 Thr-tRNA(Thr) + 32 Asp-tRNA(Asp) + 25 s_0428 + 37 s_0748 => 1890 H+ + 945 ADP + 1890 phosphate + 945 GDP + 37 tRNA(Val), cytoplasmic + 28 tRNA(Ile), cytoplasmic + 44 tRNA(Leu), cytoplasmic + 9 tRNA(Trp), cytoplasmic + 9 tRNA(Met), cytoplasmic + 7 tRNA(Cys), cytoplasmic + 14 tRNA(His), cytoplasmic + 15 tRNA(Tyr), cytoplasmic + 17 tRNA(Ala), cytoplasmic + 21 tRNA(Asn), cytoplasmic + 14 tRNA(Gln), cytoplasmic + 28 tRNA(Gly), cytoplasmic + 38 tRNA(Lys), cytoplasmic + 22 tRNA(Phe), cytoplasmic + 18 tRNA(Pro), cytoplasmic + 34 tRNA(Ser), cytoplasmic + 23 tRNA(Thr), cytoplasmic + 32 tRNA(Asp), cytoplasmic + KLMA 70339 peptide + 25 s_1583 + 37 s_1591  (cytoplasm)

15614. r_KLMA_70349_peptide_translation
   665 ATP + 1330 H2O + 665 GTP + 21 Val-tRNA(Val) + 18 Ile-tRNA(Ile) + 31 Leu-tRNA(Leu) + 3 Trp-tRNA(Trp) + 6 Met-tRNA(Met) + 6 Cys-tRNA(Cys) + 13 His-tRNA(His) + 7 Tyr-tRNA(Tyr) + 34 Ala-tRNA(Ala) + 9 Asn-tRNA(Asn) + 17 Gln-tRNA(Gln) + 28 Gly-tRNA(Gly) + 16 Lys-tRNA(Lys) + 7 Phe-tRNA(Phe) + 15 Pro-tRNA(Pro) + 20 Ser-tRNA(Ser) + 18 Thr-tRNA(Thr) + 21 Asp-tRNA(Asp) + 20 s_0428 + 22 s_0748 => 1330 H+ + 665 ADP + 1330 phosphate + 665 GDP + 21 tRNA(Val), cytoplasmic + 18 tRNA(Ile), cytoplasmic + 31 tRNA(Leu), cytoplasmic + 3 tRNA(Trp), cytoplasmic + 6 tRNA(Met), cytoplasmic + 6 tRNA(Cys), cytoplasmic + 13 tRNA(His), cytoplasmic + 7 tRNA(Tyr), cytoplasmic + 34 tRNA(Ala), cytoplasmic + 9 tRNA(Asn), cytoplasmic + 17 tRNA(Gln), cytoplasmic + 28 tRNA(Gly), cytoplasmic + 16 tRNA(Lys), cytoplasmic + 7 tRNA(Phe), cytoplasmic + 15 tRNA(Pro), cytoplasmic + 20 tRNA(Ser), cytoplasmic + 18 tRNA(Thr), cytoplasmic + 21 tRNA(Asp), cytoplasmic + KLMA 70349 peptide + 20 s_1583 + 22 s_1591  (cytoplasm)

15615. r_KLMA_70354_peptide_translation
   613 ATP + 1226 H2O + 613 GTP + 19 Val-tRNA(Val) + 15 Ile-tRNA(Ile) + 27 Leu-tRNA(Leu) + 3 Trp-tRNA(Trp) + 12 Met-tRNA(Met) + 2 Cys-tRNA(Cys) + 13 Tyr-tRNA(Tyr) + 36 Ala-tRNA(Ala) + 11 Asn-tRNA(Asn) + 10 Gln-tRNA(Gln) + 33 Gly-tRNA(Gly) + 26 Lys-tRNA(Lys) + 23 Phe-tRNA(Phe) + 5 Pro-tRNA(Pro) + 20 Ser-tRNA(Ser) + 13 Thr-tRNA(Thr) + 14 Asp-tRNA(Asp) + 16 s_0428 + 8 s_0748 => 1226 H+ + 613 ADP + 1226 phosphate + 613 GDP + 19 tRNA(Val), cytoplasmic + 15 tRNA(Ile), cytoplasmic + 27 tRNA(Leu), cytoplasmic + 3 tRNA(Trp), cytoplasmic + 12 tRNA(Met), cytoplasmic + 2 tRNA(Cys), cytoplasmic + 13 tRNA(Tyr), cytoplasmic + 36 tRNA(Ala), cytoplasmic + 11 tRNA(Asn), cytoplasmic + 10 tRNA(Gln), cytoplasmic + 33 tRNA(Gly), cytoplasmic + 26 tRNA(Lys), cytoplasmic + 23 tRNA(Phe), cytoplasmic + 5 tRNA(Pro), cytoplasmic + 20 tRNA(Ser), cytoplasmic + 13 tRNA(Thr), cytoplasmic + 14 tRNA(Asp), cytoplasmic + KLMA 70354 peptide + 16 s_1583 + 8 s_1591  (cytoplasm)

15616. r_KLMA_70359_peptide_translation
   1949 ATP + 3898 H2O + 1949 GTP + 78 Val-tRNA(Val) + 78 Ile-tRNA(Ile) + 82 Leu-tRNA(Leu) + 2 Trp-tRNA(Trp) + 19 Met-tRNA(Met) + 12 Cys-tRNA(Cys) + 21 His-tRNA(His) + 26 Tyr-tRNA(Tyr) + 84 Ala-tRNA(Ala) + 40 Asn-tRNA(Asn) + 33 Gln-tRNA(Gln) + 77 Gly-tRNA(Gly) + 84 Lys-tRNA(Lys) + 27 Phe-tRNA(Phe) + 50 Pro-tRNA(Pro) + 49 Ser-tRNA(Ser) + 57 Thr-tRNA(Thr) + 51 Asp-tRNA(Asp) + 40 s_0428 + 64 s_0748 => 3898 H+ + 1949 ADP + 3898 phosphate + 1949 GDP + 78 tRNA(Val), cytoplasmic + 78 tRNA(Ile), cytoplasmic + 82 tRNA(Leu), cytoplasmic + 2 tRNA(Trp), cytoplasmic + 19 tRNA(Met), cytoplasmic + 12 tRNA(Cys), cytoplasmic + 21 tRNA(His), cytoplasmic + 26 tRNA(Tyr), cytoplasmic + 84 tRNA(Ala), cytoplasmic + 40 tRNA(Asn), cytoplasmic + 33 tRNA(Gln), cytoplasmic + 77 tRNA(Gly), cytoplasmic + 84 tRNA(Lys), cytoplasmic + 27 tRNA(Phe), cytoplasmic + 50 tRNA(Pro), cytoplasmic + 49 tRNA(Ser), cytoplasmic + 57 tRNA(Thr), cytoplasmic + 51 tRNA(Asp), cytoplasmic + KLMA 70359 peptide + 40 s_1583 + 64 s_1591  (cytoplasm)

15617. r_KLMA_70370_peptide_translation
   561 ATP + 1122 H2O + 561 GTP + 24 Val-tRNA(Val) + 18 Ile-tRNA(Ile) + 27 Leu-tRNA(Leu) + 5 Trp-tRNA(Trp) + 8 Met-tRNA(Met) + 7 Cys-tRNA(Cys) + 9 His-tRNA(His) + 13 Tyr-tRNA(Tyr) + 16 Ala-tRNA(Ala) + 14 Asn-tRNA(Asn) + 14 Gln-tRNA(Gln) + 14 Gly-tRNA(Gly) + 15 Lys-tRNA(Lys) + 9 Phe-tRNA(Phe) + 11 Pro-tRNA(Pro) + 17 Ser-tRNA(Ser) + 11 Thr-tRNA(Thr) + 20 Asp-tRNA(Asp) + 14 s_0428 + 14 s_0748 => 1122 H+ + 561 ADP + 1122 phosphate + 561 GDP + 24 tRNA(Val), cytoplasmic + 18 tRNA(Ile), cytoplasmic + 27 tRNA(Leu), cytoplasmic + 5 tRNA(Trp), cytoplasmic + 8 tRNA(Met), cytoplasmic + 7 tRNA(Cys), cytoplasmic + 9 tRNA(His), cytoplasmic + 13 tRNA(Tyr), cytoplasmic + 16 tRNA(Ala), cytoplasmic + 14 tRNA(Asn), cytoplasmic + 14 tRNA(Gln), cytoplasmic + 14 tRNA(Gly), cytoplasmic + 15 tRNA(Lys), cytoplasmic + 9 tRNA(Phe), cytoplasmic + 11 tRNA(Pro), cytoplasmic + 17 tRNA(Ser), cytoplasmic + 11 tRNA(Thr), cytoplasmic + 20 tRNA(Asp), cytoplasmic + KLMA 70370 peptide + 14 s_1583 + 14 s_1591  (cytoplasm)

15618. r_KLMA_70371_peptide_translation
   1113 ATP + 2226 H2O + 1113 GTP + 19 Val-tRNA(Val) + 34 Ile-tRNA(Ile) + 49 Leu-tRNA(Leu) + 12 Trp-tRNA(Trp) + 15 Met-tRNA(Met) + 3 Cys-tRNA(Cys) + 13 His-tRNA(His) + 28 Tyr-tRNA(Tyr) + 32 Ala-tRNA(Ala) + 22 Asn-tRNA(Asn) + 15 Gln-tRNA(Gln) + 48 Gly-tRNA(Gly) + 41 Lys-tRNA(Lys) + 29 Phe-tRNA(Phe) + 35 Pro-tRNA(Pro) + 25 Ser-tRNA(Ser) + 36 Thr-tRNA(Thr) + 39 Asp-tRNA(Asp) + 19 s_0428 + 42 s_0748 => 2226 H+ + 1113 ADP + 2226 phosphate + 1113 GDP + 19 tRNA(Val), cytoplasmic + 34 tRNA(Ile), cytoplasmic + 49 tRNA(Leu), cytoplasmic + 12 tRNA(Trp), cytoplasmic + 15 tRNA(Met), cytoplasmic + 3 tRNA(Cys), cytoplasmic + 13 tRNA(His), cytoplasmic + 28 tRNA(Tyr), cytoplasmic + 32 tRNA(Ala), cytoplasmic + 22 tRNA(Asn), cytoplasmic + 15 tRNA(Gln), cytoplasmic + 48 tRNA(Gly), cytoplasmic + 41 tRNA(Lys), cytoplasmic + 29 tRNA(Phe), cytoplasmic + 35 tRNA(Pro), cytoplasmic + 25 tRNA(Ser), cytoplasmic + 36 tRNA(Thr), cytoplasmic + 39 tRNA(Asp), cytoplasmic + KLMA 70371 peptide + 19 s_1583 + 42 s_1591  (cytoplasm)

15619. r_KLMA_70377_peptide_translation
   1095 ATP + 2190 H2O + 1095 GTP + 31 Val-tRNA(Val) + 35 Ile-tRNA(Ile) + 49 Leu-tRNA(Leu) + 4 Trp-tRNA(Trp) + 16 Met-tRNA(Met) + 3 Cys-tRNA(Cys) + 16 His-tRNA(His) + 18 Tyr-tRNA(Tyr) + 47 Ala-tRNA(Ala) + 21 Asn-tRNA(Asn) + 20 Gln-tRNA(Gln) + 43 Gly-tRNA(Gly) + 32 Lys-tRNA(Lys) + 21 Phe-tRNA(Phe) + 17 Pro-tRNA(Pro) + 43 Ser-tRNA(Ser) + 36 Thr-tRNA(Thr) + 39 Asp-tRNA(Asp) + 23 s_0428 + 33 s_0748 => 2190 H+ + 1095 ADP + 2190 phosphate + 1095 GDP + 31 tRNA(Val), cytoplasmic + 35 tRNA(Ile), cytoplasmic + 49 tRNA(Leu), cytoplasmic + 4 tRNA(Trp), cytoplasmic + 16 tRNA(Met), cytoplasmic + 3 tRNA(Cys), cytoplasmic + 16 tRNA(His), cytoplasmic + 18 tRNA(Tyr), cytoplasmic + 47 tRNA(Ala), cytoplasmic + 21 tRNA(Asn), cytoplasmic + 20 tRNA(Gln), cytoplasmic + 43 tRNA(Gly), cytoplasmic + 32 tRNA(Lys), cytoplasmic + 21 tRNA(Phe), cytoplasmic + 17 tRNA(Pro), cytoplasmic + 43 tRNA(Ser), cytoplasmic + 36 tRNA(Thr), cytoplasmic + 39 tRNA(Asp), cytoplasmic + KLMA 70377 peptide + 23 s_1583 + 33 s_1591  (cytoplasm)

15620. r_KLMA_70381_peptide_translation
   1269 ATP + 2538 H2O + 1269 GTP + 44 Val-tRNA(Val) + 45 Ile-tRNA(Ile) + 54 Leu-tRNA(Leu) + 11 Trp-tRNA(Trp) + 18 Met-tRNA(Met) + 11 Cys-tRNA(Cys) + 13 His-tRNA(His) + 29 Tyr-tRNA(Tyr) + 49 Ala-tRNA(Ala) + 33 Asn-tRNA(Asn) + 21 Gln-tRNA(Gln) + 41 Gly-tRNA(Gly) + 34 Lys-tRNA(Lys) + 46 Phe-tRNA(Phe) + 28 Pro-tRNA(Pro) + 46 Ser-tRNA(Ser) + 34 Thr-tRNA(Thr) + 24 Asp-tRNA(Asp) + 19 s_0428 + 34 s_0748 => 2538 H+ + 1269 ADP + 2538 phosphate + 1269 GDP + 44 tRNA(Val), cytoplasmic + 45 tRNA(Ile), cytoplasmic + 54 tRNA(Leu), cytoplasmic + 11 tRNA(Trp), cytoplasmic + 18 tRNA(Met), cytoplasmic + 11 tRNA(Cys), cytoplasmic + 13 tRNA(His), cytoplasmic + 29 tRNA(Tyr), cytoplasmic + 49 tRNA(Ala), cytoplasmic + 33 tRNA(Asn), cytoplasmic + 21 tRNA(Gln), cytoplasmic + 41 tRNA(Gly), cytoplasmic + 34 tRNA(Lys), cytoplasmic + 46 tRNA(Phe), cytoplasmic + 28 tRNA(Pro), cytoplasmic + 46 tRNA(Ser), cytoplasmic + 34 tRNA(Thr), cytoplasmic + 24 tRNA(Asp), cytoplasmic + KLMA 70381 peptide + 19 s_1583 + 34 s_1591  (cytoplasm)

15621. r_KLMA_70382_peptide_translation
   1263 ATP + 2526 H2O + 1263 GTP + 43 Val-tRNA(Val) + 50 Ile-tRNA(Ile) + 53 Leu-tRNA(Leu) + 11 Trp-tRNA(Trp) + 17 Met-tRNA(Met) + 11 Cys-tRNA(Cys) + 13 His-tRNA(His) + 31 Tyr-tRNA(Tyr) + 54 Ala-tRNA(Ala) + 33 Asn-tRNA(Asn) + 21 Gln-tRNA(Gln) + 37 Gly-tRNA(Gly) + 34 Lys-tRNA(Lys) + 45 Phe-tRNA(Phe) + 28 Pro-tRNA(Pro) + 48 Ser-tRNA(Ser) + 31 Thr-tRNA(Thr) + 22 Asp-tRNA(Asp) + 16 s_0428 + 33 s_0748 => 2526 H+ + 1263 ADP + 2526 phosphate + 1263 GDP + 43 tRNA(Val), cytoplasmic + 50 tRNA(Ile), cytoplasmic + 53 tRNA(Leu), cytoplasmic + 11 tRNA(Trp), cytoplasmic + 17 tRNA(Met), cytoplasmic + 11 tRNA(Cys), cytoplasmic + 13 tRNA(His), cytoplasmic + 31 tRNA(Tyr), cytoplasmic + 54 tRNA(Ala), cytoplasmic + 33 tRNA(Asn), cytoplasmic + 21 tRNA(Gln), cytoplasmic + 37 tRNA(Gly), cytoplasmic + 34 tRNA(Lys), cytoplasmic + 45 tRNA(Phe), cytoplasmic + 28 tRNA(Pro), cytoplasmic + 48 tRNA(Ser), cytoplasmic + 31 tRNA(Thr), cytoplasmic + 22 tRNA(Asp), cytoplasmic + KLMA 70382 peptide + 16 s_1583 + 33 s_1591  (cytoplasm)

15622. r_KLMA_70383_peptide_translation
   1269 ATP + 2538 H2O + 1269 GTP + 46 Val-tRNA(Val) + 51 Ile-tRNA(Ile) + 47 Leu-tRNA(Leu) + 11 Trp-tRNA(Trp) + 17 Met-tRNA(Met) + 11 Cys-tRNA(Cys) + 15 His-tRNA(His) + 31 Tyr-tRNA(Tyr) + 50 Ala-tRNA(Ala) + 31 Asn-tRNA(Asn) + 18 Gln-tRNA(Gln) + 38 Gly-tRNA(Gly) + 33 Lys-tRNA(Lys) + 46 Phe-tRNA(Phe) + 28 Pro-tRNA(Pro) + 51 Ser-tRNA(Ser) + 35 Thr-tRNA(Thr) + 24 Asp-tRNA(Asp) + 18 s_0428 + 33 s_0748 => 2538 H+ + 1269 ADP + 2538 phosphate + 1269 GDP + 46 tRNA(Val), cytoplasmic + 51 tRNA(Ile), cytoplasmic + 47 tRNA(Leu), cytoplasmic + 11 tRNA(Trp), cytoplasmic + 17 tRNA(Met), cytoplasmic + 11 tRNA(Cys), cytoplasmic + 15 tRNA(His), cytoplasmic + 31 tRNA(Tyr), cytoplasmic + 50 tRNA(Ala), cytoplasmic + 31 tRNA(Asn), cytoplasmic + 18 tRNA(Gln), cytoplasmic + 38 tRNA(Gly), cytoplasmic + 33 tRNA(Lys), cytoplasmic + 46 tRNA(Phe), cytoplasmic + 28 tRNA(Pro), cytoplasmic + 51 tRNA(Ser), cytoplasmic + 35 tRNA(Thr), cytoplasmic + 24 tRNA(Asp), cytoplasmic + KLMA 70383 peptide + 18 s_1583 + 33 s_1591  (cytoplasm)

15623. r_KLMA_70384_peptide_translation
   1159 ATP + 2318 H2O + 1159 GTP + 48 Val-tRNA(Val) + 51 Ile-tRNA(Ile) + 52 Leu-tRNA(Leu) + 17 Trp-tRNA(Trp) + 21 Met-tRNA(Met) + 9 Cys-tRNA(Cys) + 5 His-tRNA(His) + 16 Tyr-tRNA(Tyr) + 48 Ala-tRNA(Ala) + 19 Asn-tRNA(Asn) + 16 Gln-tRNA(Gln) + 50 Gly-tRNA(Gly) + 20 Lys-tRNA(Lys) + 35 Phe-tRNA(Phe) + 21 Pro-tRNA(Pro) + 61 Ser-tRNA(Ser) + 30 Thr-tRNA(Thr) + 27 Asp-tRNA(Asp) + 15 s_0428 + 18 s_0748 => 2318 H+ + 1159 ADP + 2318 phosphate + 1159 GDP + 48 tRNA(Val), cytoplasmic + 51 tRNA(Ile), cytoplasmic + 52 tRNA(Leu), cytoplasmic + 17 tRNA(Trp), cytoplasmic + 21 tRNA(Met), cytoplasmic + 9 tRNA(Cys), cytoplasmic + 5 tRNA(His), cytoplasmic + 16 tRNA(Tyr), cytoplasmic + 48 tRNA(Ala), cytoplasmic + 19 tRNA(Asn), cytoplasmic + 16 tRNA(Gln), cytoplasmic + 50 tRNA(Gly), cytoplasmic + 20 tRNA(Lys), cytoplasmic + 35 tRNA(Phe), cytoplasmic + 21 tRNA(Pro), cytoplasmic + 61 tRNA(Ser), cytoplasmic + 30 tRNA(Thr), cytoplasmic + 27 tRNA(Asp), cytoplasmic + KLMA 70384 peptide + 15 s_1583 + 18 s_1591  (cytoplasm)

15624. r_KLMA_70385_peptide_translation
   625 ATP + 1250 H2O + 625 GTP + 38 Val-tRNA(Val) + 17 Ile-tRNA(Ile) + 26 Leu-tRNA(Leu) + 2 Trp-tRNA(Trp) + 6 Met-tRNA(Met) + 3 Cys-tRNA(Cys) + 2 His-tRNA(His) + 9 Tyr-tRNA(Tyr) + 18 Ala-tRNA(Ala) + 13 Asn-tRNA(Asn) + 15 Gln-tRNA(Gln) + 17 Gly-tRNA(Gly) + 22 Lys-tRNA(Lys) + 15 Phe-tRNA(Phe) + 14 Pro-tRNA(Pro) + 23 Ser-tRNA(Ser) + 18 Thr-tRNA(Thr) + 20 Asp-tRNA(Asp) + 15 s_0428 + 19 s_0748 => 1250 H+ + 625 ADP + 1250 phosphate + 625 GDP + 38 tRNA(Val), cytoplasmic + 17 tRNA(Ile), cytoplasmic + 26 tRNA(Leu), cytoplasmic + 2 tRNA(Trp), cytoplasmic + 6 tRNA(Met), cytoplasmic + 3 tRNA(Cys), cytoplasmic + 2 tRNA(His), cytoplasmic + 9 tRNA(Tyr), cytoplasmic + 18 tRNA(Ala), cytoplasmic + 13 tRNA(Asn), cytoplasmic + 15 tRNA(Gln), cytoplasmic + 17 tRNA(Gly), cytoplasmic + 22 tRNA(Lys), cytoplasmic + 15 tRNA(Phe), cytoplasmic + 14 tRNA(Pro), cytoplasmic + 23 tRNA(Ser), cytoplasmic + 18 tRNA(Thr), cytoplasmic + 20 tRNA(Asp), cytoplasmic + KLMA 70385 peptide + 15 s_1583 + 19 s_1591  (cytoplasm)

15625. r_KLMA_70404_peptide_translation
   637 ATP + 1274 H2O + 637 GTP + 17 Val-tRNA(Val) + 15 Ile-tRNA(Ile) + 33 Leu-tRNA(Leu) + 8 Trp-tRNA(Trp) + 6 Met-tRNA(Met) + 6 Cys-tRNA(Cys) + 15 His-tRNA(His) + 15 Tyr-tRNA(Tyr) + 17 Ala-tRNA(Ala) + 12 Asn-tRNA(Asn) + 19 Gln-tRNA(Gln) + 18 Gly-tRNA(Gly) + 8 Lys-tRNA(Lys) + 16 Phe-tRNA(Phe) + 15 Pro-tRNA(Pro) + 22 Ser-tRNA(Ser) + 15 Thr-tRNA(Thr) + 16 Asp-tRNA(Asp) + 20 s_0428 + 25 s_0748 => 1274 H+ + 637 ADP + 1274 phosphate + 637 GDP + 17 tRNA(Val), cytoplasmic + 15 tRNA(Ile), cytoplasmic + 33 tRNA(Leu), cytoplasmic + 8 tRNA(Trp), cytoplasmic + 6 tRNA(Met), cytoplasmic + 6 tRNA(Cys), cytoplasmic + 15 tRNA(His), cytoplasmic + 15 tRNA(Tyr), cytoplasmic + 17 tRNA(Ala), cytoplasmic + 12 tRNA(Asn), cytoplasmic + 19 tRNA(Gln), cytoplasmic + 18 tRNA(Gly), cytoplasmic + 8 tRNA(Lys), cytoplasmic + 16 tRNA(Phe), cytoplasmic + 15 tRNA(Pro), cytoplasmic + 22 tRNA(Ser), cytoplasmic + 15 tRNA(Thr), cytoplasmic + 16 tRNA(Asp), cytoplasmic + KLMA 70404 peptide + 20 s_1583 + 25 s_1591  (cytoplasm)

15626. r_KLMA_70424_peptide_translation
   1131 ATP + 2262 H2O + 1131 GTP + 42 Val-tRNA(Val) + 32 Ile-tRNA(Ile) + 70 Leu-tRNA(Leu) + 7 Trp-tRNA(Trp) + 12 Met-tRNA(Met) + 6 Cys-tRNA(Cys) + 20 His-tRNA(His) + 23 Tyr-tRNA(Tyr) + 42 Ala-tRNA(Ala) + 20 Asn-tRNA(Asn) + 20 Gln-tRNA(Gln) + 36 Gly-tRNA(Gly) + 24 Lys-tRNA(Lys) + 43 Phe-tRNA(Phe) + 18 Pro-tRNA(Pro) + 47 Ser-tRNA(Ser) + 32 Thr-tRNA(Thr) + 24 Asp-tRNA(Asp) + 23 s_0428 + 24 s_0748 => 2262 H+ + 1131 ADP + 2262 phosphate + 1131 GDP + 42 tRNA(Val), cytoplasmic + 32 tRNA(Ile), cytoplasmic + 70 tRNA(Leu), cytoplasmic + 7 tRNA(Trp), cytoplasmic + 12 tRNA(Met), cytoplasmic + 6 tRNA(Cys), cytoplasmic + 20 tRNA(His), cytoplasmic + 23 tRNA(Tyr), cytoplasmic + 42 tRNA(Ala), cytoplasmic + 20 tRNA(Asn), cytoplasmic + 20 tRNA(Gln), cytoplasmic + 36 tRNA(Gly), cytoplasmic + 24 tRNA(Lys), cytoplasmic + 43 tRNA(Phe), cytoplasmic + 18 tRNA(Pro), cytoplasmic + 47 tRNA(Ser), cytoplasmic + 32 tRNA(Thr), cytoplasmic + 24 tRNA(Asp), cytoplasmic + KLMA 70424 peptide + 23 s_1583 + 24 s_1591  (cytoplasm)

15627. r_KLMA_70426_peptide_translation
   1869 ATP + 3738 H2O + 1869 GTP + 76 Val-tRNA(Val) + 47 Ile-tRNA(Ile) + 79 Leu-tRNA(Leu) + 10 Trp-tRNA(Trp) + 13 Met-tRNA(Met) + 7 Cys-tRNA(Cys) + 21 His-tRNA(His) + 27 Tyr-tRNA(Tyr) + 97 Ala-tRNA(Ala) + 42 Asn-tRNA(Asn) + 38 Gln-tRNA(Gln) + 79 Gly-tRNA(Gly) + 56 Lys-tRNA(Lys) + 45 Phe-tRNA(Phe) + 40 Pro-tRNA(Pro) + 68 Ser-tRNA(Ser) + 53 Thr-tRNA(Thr) + 42 Asp-tRNA(Asp) + 48 s_0428 + 46 s_0748 => 3738 H+ + 1869 ADP + 3738 phosphate + 1869 GDP + 76 tRNA(Val), cytoplasmic + 47 tRNA(Ile), cytoplasmic + 79 tRNA(Leu), cytoplasmic + 10 tRNA(Trp), cytoplasmic + 13 tRNA(Met), cytoplasmic + 7 tRNA(Cys), cytoplasmic + 21 tRNA(His), cytoplasmic + 27 tRNA(Tyr), cytoplasmic + 97 tRNA(Ala), cytoplasmic + 42 tRNA(Asn), cytoplasmic + 38 tRNA(Gln), cytoplasmic + 79 tRNA(Gly), cytoplasmic + 56 tRNA(Lys), cytoplasmic + 45 tRNA(Phe), cytoplasmic + 40 tRNA(Pro), cytoplasmic + 68 tRNA(Ser), cytoplasmic + 53 tRNA(Thr), cytoplasmic + 42 tRNA(Asp), cytoplasmic + KLMA 70426 peptide + 48 s_1583 + 46 s_1591  (cytoplasm)

15628. r_KLMA_70427_peptide_translation
   773 ATP + 1546 H2O + 773 GTP + 21 Val-tRNA(Val) + 19 Ile-tRNA(Ile) + 29 Leu-tRNA(Leu) + 7 Trp-tRNA(Trp) + 11 Met-tRNA(Met) + 7 Cys-tRNA(Cys) + 15 His-tRNA(His) + 24 Tyr-tRNA(Tyr) + 11 Ala-tRNA(Ala) + 22 Asn-tRNA(Asn) + 13 Gln-tRNA(Gln) + 20 Gly-tRNA(Gly) + 14 Lys-tRNA(Lys) + 27 Phe-tRNA(Phe) + 24 Pro-tRNA(Pro) + 25 Ser-tRNA(Ser) + 21 Thr-tRNA(Thr) + 24 Asp-tRNA(Asp) + 23 s_0428 + 29 s_0748 => 1546 H+ + 773 ADP + 1546 phosphate + 773 GDP + 21 tRNA(Val), cytoplasmic + 19 tRNA(Ile), cytoplasmic + 29 tRNA(Leu), cytoplasmic + 7 tRNA(Trp), cytoplasmic + 11 tRNA(Met), cytoplasmic + 7 tRNA(Cys), cytoplasmic + 15 tRNA(His), cytoplasmic + 24 tRNA(Tyr), cytoplasmic + 11 tRNA(Ala), cytoplasmic + 22 tRNA(Asn), cytoplasmic + 13 tRNA(Gln), cytoplasmic + 20 tRNA(Gly), cytoplasmic + 14 tRNA(Lys), cytoplasmic + 27 tRNA(Phe), cytoplasmic + 24 tRNA(Pro), cytoplasmic + 25 tRNA(Ser), cytoplasmic + 21 tRNA(Thr), cytoplasmic + 24 tRNA(Asp), cytoplasmic + KLMA 70427 peptide + 23 s_1583 + 29 s_1591  (cytoplasm)

15629. r_KLMA_70429_peptide_translation
   1147 ATP + 2294 H2O + 1147 GTP + 35 Val-tRNA(Val) + 27 Ile-tRNA(Ile) + 45 Leu-tRNA(Leu) + 12 Trp-tRNA(Trp) + 14 Met-tRNA(Met) + 8 Cys-tRNA(Cys) + 15 His-tRNA(His) + 18 Tyr-tRNA(Tyr) + 43 Ala-tRNA(Ala) + 21 Asn-tRNA(Asn) + 31 Gln-tRNA(Gln) + 37 Gly-tRNA(Gly) + 42 Lys-tRNA(Lys) + 26 Phe-tRNA(Phe) + 19 Pro-tRNA(Pro) + 56 Ser-tRNA(Ser) + 31 Thr-tRNA(Thr) + 34 Asp-tRNA(Asp) + 22 s_0428 + 37 s_0748 => 2294 H+ + 1147 ADP + 2294 phosphate + 1147 GDP + 35 tRNA(Val), cytoplasmic + 27 tRNA(Ile), cytoplasmic + 45 tRNA(Leu), cytoplasmic + 12 tRNA(Trp), cytoplasmic + 14 tRNA(Met), cytoplasmic + 8 tRNA(Cys), cytoplasmic + 15 tRNA(His), cytoplasmic + 18 tRNA(Tyr), cytoplasmic + 43 tRNA(Ala), cytoplasmic + 21 tRNA(Asn), cytoplasmic + 31 tRNA(Gln), cytoplasmic + 37 tRNA(Gly), cytoplasmic + 42 tRNA(Lys), cytoplasmic + 26 tRNA(Phe), cytoplasmic + 19 tRNA(Pro), cytoplasmic + 56 tRNA(Ser), cytoplasmic + 31 tRNA(Thr), cytoplasmic + 34 tRNA(Asp), cytoplasmic + KLMA 70429 peptide + 22 s_1583 + 37 s_1591  (cytoplasm)

15630. r_KLMA_70436_peptide_translation
   1415 ATP + 2830 H2O + 1415 GTP + 55 Val-tRNA(Val) + 57 Ile-tRNA(Ile) + 80 Leu-tRNA(Leu) + 4 Trp-tRNA(Trp) + 20 Met-tRNA(Met) + 10 Cys-tRNA(Cys) + 20 His-tRNA(His) + 25 Tyr-tRNA(Tyr) + 49 Ala-tRNA(Ala) + 25 Asn-tRNA(Asn) + 14 Gln-tRNA(Gln) + 43 Gly-tRNA(Gly) + 36 Lys-tRNA(Lys) + 33 Phe-tRNA(Phe) + 31 Pro-tRNA(Pro) + 74 Ser-tRNA(Ser) + 45 Thr-tRNA(Thr) + 24 Asp-tRNA(Asp) + 30 s_0428 + 32 s_0748 => 2830 H+ + 1415 ADP + 2830 phosphate + 1415 GDP + 55 tRNA(Val), cytoplasmic + 57 tRNA(Ile), cytoplasmic + 80 tRNA(Leu), cytoplasmic + 4 tRNA(Trp), cytoplasmic + 20 tRNA(Met), cytoplasmic + 10 tRNA(Cys), cytoplasmic + 20 tRNA(His), cytoplasmic + 25 tRNA(Tyr), cytoplasmic + 49 tRNA(Ala), cytoplasmic + 25 tRNA(Asn), cytoplasmic + 14 tRNA(Gln), cytoplasmic + 43 tRNA(Gly), cytoplasmic + 36 tRNA(Lys), cytoplasmic + 33 tRNA(Phe), cytoplasmic + 31 tRNA(Pro), cytoplasmic + 74 tRNA(Ser), cytoplasmic + 45 tRNA(Thr), cytoplasmic + 24 tRNA(Asp), cytoplasmic + KLMA 70436 peptide + 30 s_1583 + 32 s_1591  (cytoplasm)

15631. r_KLMA_70443_peptide_translation
   1059 ATP + 2118 H2O + 1059 GTP + 41 Val-tRNA(Val) + 30 Ile-tRNA(Ile) + 49 Leu-tRNA(Leu) + 5 Trp-tRNA(Trp) + 14 Met-tRNA(Met) + 6 Cys-tRNA(Cys) + 13 His-tRNA(His) + 21 Tyr-tRNA(Tyr) + 44 Ala-tRNA(Ala) + 26 Asn-tRNA(Asn) + 14 Gln-tRNA(Gln) + 35 Gly-tRNA(Gly) + 38 Lys-tRNA(Lys) + 19 Phe-tRNA(Phe) + 22 Pro-tRNA(Pro) + 26 Ser-tRNA(Ser) + 35 Thr-tRNA(Thr) + 36 Asp-tRNA(Asp) + 26 s_0428 + 29 s_0748 => 2118 H+ + 1059 ADP + 2118 phosphate + 1059 GDP + 41 tRNA(Val), cytoplasmic + 30 tRNA(Ile), cytoplasmic + 49 tRNA(Leu), cytoplasmic + 5 tRNA(Trp), cytoplasmic + 14 tRNA(Met), cytoplasmic + 6 tRNA(Cys), cytoplasmic + 13 tRNA(His), cytoplasmic + 21 tRNA(Tyr), cytoplasmic + 44 tRNA(Ala), cytoplasmic + 26 tRNA(Asn), cytoplasmic + 14 tRNA(Gln), cytoplasmic + 35 tRNA(Gly), cytoplasmic + 38 tRNA(Lys), cytoplasmic + 19 tRNA(Phe), cytoplasmic + 22 tRNA(Pro), cytoplasmic + 26 tRNA(Ser), cytoplasmic + 35 tRNA(Thr), cytoplasmic + 36 tRNA(Asp), cytoplasmic + KLMA 70443 peptide + 26 s_1583 + 29 s_1591  (cytoplasm)

15632. r_KLMA_70444_peptide_translation
   951 ATP + 1902 H2O + 951 GTP + 29 Val-tRNA(Val) + 26 Ile-tRNA(Ile) + 53 Leu-tRNA(Leu) + 6 Trp-tRNA(Trp) + 16 Met-tRNA(Met) + 6 Cys-tRNA(Cys) + 16 His-tRNA(His) + 17 Tyr-tRNA(Tyr) + 25 Ala-tRNA(Ala) + 25 Asn-tRNA(Asn) + 16 Gln-tRNA(Gln) + 37 Gly-tRNA(Gly) + 27 Lys-tRNA(Lys) + 14 Phe-tRNA(Phe) + 26 Pro-tRNA(Pro) + 43 Ser-tRNA(Ser) + 23 Thr-tRNA(Thr) + 21 Asp-tRNA(Asp) + 20 s_0428 + 29 s_0748 => 1902 H+ + 951 ADP + 1902 phosphate + 951 GDP + 29 tRNA(Val), cytoplasmic + 26 tRNA(Ile), cytoplasmic + 53 tRNA(Leu), cytoplasmic + 6 tRNA(Trp), cytoplasmic + 16 tRNA(Met), cytoplasmic + 6 tRNA(Cys), cytoplasmic + 16 tRNA(His), cytoplasmic + 17 tRNA(Tyr), cytoplasmic + 25 tRNA(Ala), cytoplasmic + 25 tRNA(Asn), cytoplasmic + 16 tRNA(Gln), cytoplasmic + 37 tRNA(Gly), cytoplasmic + 27 tRNA(Lys), cytoplasmic + 14 tRNA(Phe), cytoplasmic + 26 tRNA(Pro), cytoplasmic + 43 tRNA(Ser), cytoplasmic + 23 tRNA(Thr), cytoplasmic + 21 tRNA(Asp), cytoplasmic + KLMA 70444 peptide + 20 s_1583 + 29 s_1591  (cytoplasm)

15633. r_KLMA_70448_peptide_translation
   903 ATP + 1806 H2O + 903 GTP + 30 Val-tRNA(Val) + 28 Ile-tRNA(Ile) + 38 Leu-tRNA(Leu) + 4 Trp-tRNA(Trp) + 17 Met-tRNA(Met) + 8 Cys-tRNA(Cys) + 4 His-tRNA(His) + 17 Tyr-tRNA(Tyr) + 22 Ala-tRNA(Ala) + 27 Asn-tRNA(Asn) + 16 Gln-tRNA(Gln) + 17 Gly-tRNA(Gly) + 45 Lys-tRNA(Lys) + 19 Phe-tRNA(Phe) + 19 Pro-tRNA(Pro) + 35 Ser-tRNA(Ser) + 21 Thr-tRNA(Thr) + 27 Asp-tRNA(Asp) + 27 s_0428 + 30 s_0748 => 1806 H+ + 903 ADP + 1806 phosphate + 903 GDP + 30 tRNA(Val), cytoplasmic + 28 tRNA(Ile), cytoplasmic + 38 tRNA(Leu), cytoplasmic + 4 tRNA(Trp), cytoplasmic + 17 tRNA(Met), cytoplasmic + 8 tRNA(Cys), cytoplasmic + 4 tRNA(His), cytoplasmic + 17 tRNA(Tyr), cytoplasmic + 22 tRNA(Ala), cytoplasmic + 27 tRNA(Asn), cytoplasmic + 16 tRNA(Gln), cytoplasmic + 17 tRNA(Gly), cytoplasmic + 45 tRNA(Lys), cytoplasmic + 19 tRNA(Phe), cytoplasmic + 19 tRNA(Pro), cytoplasmic + 35 tRNA(Ser), cytoplasmic + 21 tRNA(Thr), cytoplasmic + 27 tRNA(Asp), cytoplasmic + KLMA 70448 peptide + 27 s_1583 + 30 s_1591  (cytoplasm)

15634. r_KLMA_70455_peptide_translation
   551 ATP + 1102 H2O + 551 GTP + 20 Val-tRNA(Val) + 10 Ile-tRNA(Ile) + 30 Leu-tRNA(Leu) + 4 Trp-tRNA(Trp) + 7 Met-tRNA(Met) + Cys-tRNA(Cys) + 8 His-tRNA(His) + 7 Tyr-tRNA(Tyr) + 26 Ala-tRNA(Ala) + 9 Asn-tRNA(Asn) + 6 Gln-tRNA(Gln) + 28 Gly-tRNA(Gly) + 9 Lys-tRNA(Lys) + 30 Phe-tRNA(Phe) + 13 Pro-tRNA(Pro) + 21 Ser-tRNA(Ser) + 19 Thr-tRNA(Thr) + 8 Asp-tRNA(Asp) + 6 s_0428 + 13 s_0748 => 1102 H+ + 551 ADP + 1102 phosphate + 551 GDP + 20 tRNA(Val), cytoplasmic + 10 tRNA(Ile), cytoplasmic + 30 tRNA(Leu), cytoplasmic + 4 tRNA(Trp), cytoplasmic + 7 tRNA(Met), cytoplasmic + tRNA(Cys), cytoplasmic + 8 tRNA(His), cytoplasmic + 7 tRNA(Tyr), cytoplasmic + 26 tRNA(Ala), cytoplasmic + 9 tRNA(Asn), cytoplasmic + 6 tRNA(Gln), cytoplasmic + 28 tRNA(Gly), cytoplasmic + 9 tRNA(Lys), cytoplasmic + 30 tRNA(Phe), cytoplasmic + 13 tRNA(Pro), cytoplasmic + 21 tRNA(Ser), cytoplasmic + 19 tRNA(Thr), cytoplasmic + 8 tRNA(Asp), cytoplasmic + KLMA 70455 peptide + 6 s_1583 + 13 s_1591  (cytoplasm)

15635. r_KLMA_70456_peptide_translation
   1465 ATP + 2930 H2O + 1465 GTP + 41 Val-tRNA(Val) + 56 Ile-tRNA(Ile) + 64 Leu-tRNA(Leu) + 23 Trp-tRNA(Trp) + 14 Met-tRNA(Met) + 13 Cys-tRNA(Cys) + 15 His-tRNA(His) + 38 Tyr-tRNA(Tyr) + 44 Ala-tRNA(Ala) + 37 Asn-tRNA(Asn) + 19 Gln-tRNA(Gln) + 37 Gly-tRNA(Gly) + 46 Lys-tRNA(Lys) + 46 Phe-tRNA(Phe) + 31 Pro-tRNA(Pro) + 55 Ser-tRNA(Ser) + 47 Thr-tRNA(Thr) + 39 Asp-tRNA(Asp) + 33 s_0428 + 34 s_0748 => 2930 H+ + 1465 ADP + 2930 phosphate + 1465 GDP + 41 tRNA(Val), cytoplasmic + 56 tRNA(Ile), cytoplasmic + 64 tRNA(Leu), cytoplasmic + 23 tRNA(Trp), cytoplasmic + 14 tRNA(Met), cytoplasmic + 13 tRNA(Cys), cytoplasmic + 15 tRNA(His), cytoplasmic + 38 tRNA(Tyr), cytoplasmic + 44 tRNA(Ala), cytoplasmic + 37 tRNA(Asn), cytoplasmic + 19 tRNA(Gln), cytoplasmic + 37 tRNA(Gly), cytoplasmic + 46 tRNA(Lys), cytoplasmic + 46 tRNA(Phe), cytoplasmic + 31 tRNA(Pro), cytoplasmic + 55 tRNA(Ser), cytoplasmic + 47 tRNA(Thr), cytoplasmic + 39 tRNA(Asp), cytoplasmic + KLMA 70456 peptide + 33 s_1583 + 34 s_1591  (cytoplasm)

15636. r_KLMA_70459_peptide_translation
   959 ATP + 1918 H2O + 959 GTP + 35 Val-tRNA(Val) + 53 Ile-tRNA(Ile) + 52 Leu-tRNA(Leu) + 11 Trp-tRNA(Trp) + 8 Met-tRNA(Met) + 11 Cys-tRNA(Cys) + 7 His-tRNA(His) + 17 Tyr-tRNA(Tyr) + 44 Ala-tRNA(Ala) + 14 Asn-tRNA(Asn) + 11 Gln-tRNA(Gln) + 49 Gly-tRNA(Gly) + 24 Lys-tRNA(Lys) + 29 Phe-tRNA(Phe) + 11 Pro-tRNA(Pro) + 34 Ser-tRNA(Ser) + 25 Thr-tRNA(Thr) + 15 Asp-tRNA(Asp) + 16 s_0428 + 13 s_0748 => 1918 H+ + 959 ADP + 1918 phosphate + 959 GDP + 35 tRNA(Val), cytoplasmic + 53 tRNA(Ile), cytoplasmic + 52 tRNA(Leu), cytoplasmic + 11 tRNA(Trp), cytoplasmic + 8 tRNA(Met), cytoplasmic + 11 tRNA(Cys), cytoplasmic + 7 tRNA(His), cytoplasmic + 17 tRNA(Tyr), cytoplasmic + 44 tRNA(Ala), cytoplasmic + 14 tRNA(Asn), cytoplasmic + 11 tRNA(Gln), cytoplasmic + 49 tRNA(Gly), cytoplasmic + 24 tRNA(Lys), cytoplasmic + 29 tRNA(Phe), cytoplasmic + 11 tRNA(Pro), cytoplasmic + 34 tRNA(Ser), cytoplasmic + 25 tRNA(Thr), cytoplasmic + 15 tRNA(Asp), cytoplasmic + KLMA 70459 peptide + 16 s_1583 + 13 s_1591  (cytoplasm)

15637. r_KLMA_70462_peptide_translation
   1041 ATP + 2082 H2O + 1041 GTP + 39 Val-tRNA(Val) + 33 Ile-tRNA(Ile) + 46 Leu-tRNA(Leu) + 15 Trp-tRNA(Trp) + 19 Met-tRNA(Met) + 13 Cys-tRNA(Cys) + 8 His-tRNA(His) + 24 Tyr-tRNA(Tyr) + 50 Ala-tRNA(Ala) + 25 Asn-tRNA(Asn) + 7 Gln-tRNA(Gln) + 49 Gly-tRNA(Gly) + 15 Lys-tRNA(Lys) + 37 Phe-tRNA(Phe) + 16 Pro-tRNA(Pro) + 45 Ser-tRNA(Ser) + 30 Thr-tRNA(Thr) + 13 Asp-tRNA(Asp) + 17 s_0428 + 19 s_0748 => 2082 H+ + 1041 ADP + 2082 phosphate + 1041 GDP + 39 tRNA(Val), cytoplasmic + 33 tRNA(Ile), cytoplasmic + 46 tRNA(Leu), cytoplasmic + 15 tRNA(Trp), cytoplasmic + 19 tRNA(Met), cytoplasmic + 13 tRNA(Cys), cytoplasmic + 8 tRNA(His), cytoplasmic + 24 tRNA(Tyr), cytoplasmic + 50 tRNA(Ala), cytoplasmic + 25 tRNA(Asn), cytoplasmic + 7 tRNA(Gln), cytoplasmic + 49 tRNA(Gly), cytoplasmic + 15 tRNA(Lys), cytoplasmic + 37 tRNA(Phe), cytoplasmic + 16 tRNA(Pro), cytoplasmic + 45 tRNA(Ser), cytoplasmic + 30 tRNA(Thr), cytoplasmic + 13 tRNA(Asp), cytoplasmic + KLMA 70462 peptide + 17 s_1583 + 19 s_1591  (cytoplasm)

15638. r_KLMA_80005_peptide_translation
   913 ATP + 1826 H2O + 913 GTP + 44 Val-tRNA(Val) + 27 Ile-tRNA(Ile) + 36 Leu-tRNA(Leu) + 8 Trp-tRNA(Trp) + 16 Met-tRNA(Met) + 9 Cys-tRNA(Cys) + 7 His-tRNA(His) + 17 Tyr-tRNA(Tyr) + 43 Ala-tRNA(Ala) + 24 Asn-tRNA(Asn) + 11 Gln-tRNA(Gln) + 32 Gly-tRNA(Gly) + 23 Lys-tRNA(Lys) + 34 Phe-tRNA(Phe) + 19 Pro-tRNA(Pro) + 34 Ser-tRNA(Ser) + 20 Thr-tRNA(Thr) + 11 Asp-tRNA(Asp) + 20 s_0428 + 21 s_0748 => 1826 H+ + 913 ADP + 1826 phosphate + 913 GDP + 44 tRNA(Val), cytoplasmic + 27 tRNA(Ile), cytoplasmic + 36 tRNA(Leu), cytoplasmic + 8 tRNA(Trp), cytoplasmic + 16 tRNA(Met), cytoplasmic + 9 tRNA(Cys), cytoplasmic + 7 tRNA(His), cytoplasmic + 17 tRNA(Tyr), cytoplasmic + 43 tRNA(Ala), cytoplasmic + 24 tRNA(Asn), cytoplasmic + 11 tRNA(Gln), cytoplasmic + 32 tRNA(Gly), cytoplasmic + 23 tRNA(Lys), cytoplasmic + 34 tRNA(Phe), cytoplasmic + 19 tRNA(Pro), cytoplasmic + 34 tRNA(Ser), cytoplasmic + 20 tRNA(Thr), cytoplasmic + 11 tRNA(Asp), cytoplasmic + KLMA 80005 peptide + 20 s_1583 + 21 s_1591  (cytoplasm)